Methylglyoxal Metabolism in an organism or community that the file does not name
Subsystem of SRR9219875.asm1 (Gibbons-Lab/2021_microbiome_course_data), a genome-scale metabolic model of an organism or community that the file does not name. It holds 5 reactions and 4 genes.
The model file names no subsystems; reactions are grouped by the subsystem or pathway that their identifiers have in BiGG, VMH, KEGG or MetaCyc, so a group may be only a fragment of its pathway.

- Aminoacetone + H2O + O2 => Hydrogen peroxide + Methylglyoxal + Ammonium in the cytosol. Aminoacetone:oxygen oxidoreductase(deaminating)(flavin-containing) (EC 1.4.3.21, 1.4.3.4, 1.4.3.6), no gene assigned.
- H+ + Methylglyoxal + NADPH => Acetol cytosol + NADP+ in the cytosol. Aldose reductase (methylglyoxal) (EC 1.1.1.-), encoded by k141_31_70 or k141_56_1.
- H+ + Methylglyoxal + NADH => D-Lactaldehyde + NAD+ in the cytosol. D-Lactaldehyde:NAD+ 1-oxidoreductase (EC 1.1.1.78, 1.1.1.79), encoded by k141_44_39.
- H+ + D-Lactaldehyde + NADH <=> (R)-Propane-1,2-diol + NAD+ in the cytosol. Lacaldehyde reductase (R-propane-1,2-diol forming) (EC 1.1.1.77), encoded by k141_56_55.
- Dihydroxyacetone phosphate => Methylglyoxal + Phosphate in the cytosol. Methylglyoxal synthase (EC 4.2.3.3), spontaneous (no gene).

Genes: k141_31_70, k141_56_1, k141_44_39, k141_56_55